Exchange and demand reactions in an organism or community that the file does not name
Subsystem of bin45.mdl (vicru93/Community-scale-metabolic-modelling-in-AD), a genome-scale metabolic model of an organism or community that the file does not name. It holds 104 reactions.

Boundary reactions, extracellular space, both ways: Ala-Gln; gly-pro-L; Co2+; Cbl; ala-L-Thr-L; Ni2+; Ala-Leu; D-Ribose; D-Glucose; Amylotriose; gly-glu-L; Ursin; Cys-Gly; AMP; H2; L-Methionine S-oxide; Vitamin B12r; Acetaldehyde; L-alanylglycine; Fe-enterochlin; Maltose; D-Methionine; GSH; Phosphonate; 4-Hydroxybenzoate; Gly-Leu; Salicin; Mg; 5-Aminolevulinate; 2-Oxoglutarate; H+; Pb; L-Methionine; Riboflavin; Chorismate; Fe2+; Heme; Mn2+; H2O; Gly-Cys; Thiamin; D-Fructose; Glycerol-3-phosphate; Phosphate; gly-asp-L; Sulfate; Thyminose; NADP; Cu2+; Cd2+; TRHL; L-Leucine; Pyruvate; O2; Methanol; Folate; 5-Methylthio-D-ribose; Calomide; L-methionine R-oxide; Uracil; Enterobactin; L-Valine; fe3; Ca2+; met-L-ala-L; L-Isoleucine; Tetrathionate; H2S; D-Mannitol; Ala-Ala; PPi; L-Tryptophan; CoA; Sucrose; Ala-His; Dulcose; Zn2+; ala-L-asp-L; ala-L-glu-L; gly-asn-L; N-Acetyl-D-glucosamine; Sulfite; L-Tyrosine; Cl-; H2S2O3; Maltohexaose; Formate; NH3; Gly-Met; Acetate; D-Lactate; Hg2+; CO2; Glycerol; Gly-Gln; K+; tungstate; Gly-Phe; Gly-Tyr; D-Mannose; GLUM; Vitamin B12.
Boundary reactions, cytosol, leaves the system: Biomass; glycogen(n-1).